964.22 (emmamglass/ProbioticsAndWomensHealth): Butanoate metabolism
Organism: Herbaspirillum seropedicae
6 reactions and 7 genes.
The model file names no subsystems; reactions are grouped by the subsystem or pathway that their identifiers have in BiGG, VMH, KEGG or MetaCyc, so a group may be only a fragment of its pathway.
Gene identifiers with a prefix, such as hse:Hsero_2475, appear to be sequence matches in KEGG and can belong to other species.

1. (S,S)-Butane-2,3-diol:NAD+ oxidoreductase (rxn01686_c), EC 1.1.1.76
   (S,S)-2,3-Butanediol + NAD <-> NADH + H+ + ACTN  (cytosol)
   Genes: hse:Hsero_2475 or jpo:G7058_01640 or rei:IE4771_PA00160

2. Acetoin:NAD+ oxidoreductase (rxn01685_c), EC 1.1.1.-, 1.1.1.304, 1.1.1.5
   ACTN + NAD <-> DTYL + NADH + H+  (cytosol)
   Genes: hse:Hsero_2475 or jpo:G7058_01640 or rei:IE4771_PA00160

3. Butanoyl-Coa:Phosphate Butanoyltransferase (rxn00871_c), EC 2.3.1.19
   Phosphate + Butyryl-CoA <-> Butanoylphosphate + CoA  (cytosol)
   Genes: rpi:Rpic_4316

4. (R)-Malate:NAD+ oxidoreductase (decarboxylating) (rxn00160_c), EC 1.1.1.83
   D-Malate + NAD <-> NADH + CO2 + Pyruvate  (cytosol)
   Genes: hse:Hsero_1469

5. Maleate cis-trans-isomerase (rxn00803_c), EC 5.2.1.1
   Maleate <-> Fumarate  (cytosol)
   Genes: hse:Hsero_1323

6. 4-Hydroxybutanoate:NAD+ oxidoreductase (rxn38972_c), EC 1.1.1.61, 1.2.1.16
   NADH + H+ + 4-Oxobutanoate <-> 4-Hydroxybutanoate + NAD  (cytosol)
   Genes: hse:Hsero_0146